One subsystem of output_orthofinder_from_sf301 (PaulineGHG/aucomana), a genome-scale metabolic model of an organism or community that the file does not name: 6 reactions and 3 genes.

reaction | equation | compartment | EC | gene rule | PMID
adenosine deaminase | adenosine + H+ + H2O => inosine + ammonium | cytosol | - | EcHS_A1698 | -
purine-nucleoside phosphorylase | inosine + phosphate <=> hypoxanthine + α-D-ribose-1-phosphate | cytosol | - | EcHS_A4619 | -
purine-nucleoside phosphorylase | adenosine + phosphate <=> adenine + α-D-ribose-1-phosphate | cytosol | - | EcHS_A4619 | -
phosphopentomutase | α-D-ribose-1-phosphate <=> D-ribose 5-phosphate | cytosol | - | EcHS_A4618 | -
purine-nucleoside phosphorylase | guanosine + phosphate <=> guanine + α-D-ribose-1-phosphate | cytosol | - | EcHS_A4619 | -
purine-nucleoside phosphorylase | xanthosine + phosphate => xanthine + α-D-ribose-1-phosphate | cytosol | - | EcHS_A4619 | -

Subsystem: purine ribonucleosides degradation